One subsystem of 2702.483 (emmamglass/bacterialvaginosis_interactions), a genome-scale metabolic model of Gardnerella vaginalis: 7 reactions and 8 genes.
The model file names no subsystems; reactions are grouped by the subsystem or pathway that their identifiers have in BiGG, VMH, KEGG or MetaCyc, so a group may be only a fragment of its pathway.
The model names genes by KEGG entries, such as fpra:CG447_11875. These are probably homologs, not this organism's own genes.

1. adenosylcobyric acid synthase (glutamine-hydrolysing), EC 6.3.5.10
   Adenosyl cobyrinate diamide + 4 H2O + 4 ATP + 4 L-Glutamine <=> Adenosylcobyric acid + 4 ADP + 4 Phosphate + 4 L-Glutamate + 4 H+  (cytosol)
   Genes: fpra:CG447_11875

2. Coproporphyrinogen-Iii:S-Adenosyl-L-Methionine Oxidoreductase(Decarboxylating), EC 1.3.98.3, 1.3.99.22
   2 S-Adenosyl-L-methionine + CoproporphyrinogenIII <=> 2 L-Methionine + ProtoporphyrinogenIX + 2 5'-Deoxyadenosine + 2 CO2  (cytosol)
   Genes: dfo:Dform_00671

3. Protoporphyrinogen Oxidase, EC 1.3.3.4
   3 O2 + ProtoporphyrinogenIX <=> 3 H2O2 + Protoporphyrin  (cytosol)

4. Magnesium-protoporphyrin IX chelatase, EC 6.6.1.1
   Mg + Protoporphyrin + H2O + ATP <=> Mg-protoporphyrin IX + ADP + Phosphate + 3 H+  (cytosol)
   Genes: mka:MK0192 or ssan:NX02_18490

5. (S)-4-Amino-5-oxopentanoate 4,5-aminomutase, EC 5.4.3.8
   L-Glutamate1-semialdehyde <=> 5-Aminolevulinate  (cytosol)
   Genes: ckp:ckrop_1905

6. S-Adenosyl-L-Methionine:Cobalt-Precorrin-5B (C1)-Methyltransferase, EC 2.1.1.195
   Cobalt-precorrin 5B + S-Adenosyl-L-methionine <=> Cobalt-precorrin 6 + S-Adenosyl-homocysteine + H+  (cytosol)
   Genes: fpra:CG447_11805 or pth:PTH_0951

7. Anaerobic Cobalt Chelatase, EC 4.99.1.3
   Co2+ + Sirohydrochlorin <=> Cobalt-precorrin 2 + 2 H+  (cytosol)
   Genes: kal:KALB_1452

Genes: mka:MK0192, ssan:NX02_18490, fpra:CG447_11875, dfo:Dform_00671, ckp:ckrop_1905, fpra:CG447_11805, pth:PTH_0951, kal:KALB_1452

Subsystem: Porphyrin and chlorophyll metabolism